# Non-homologous end-joining - Arthrobacter sp. YC-RL1
KEGG pathway ary03450
Organism: Arthrobacter sp. YC-RL1 (Prokaryotes > Bacteria > Actinomycetota > Arthrobacter)
The steps and any description are KEGG's general ones. This genome's genes are matched to them by orthology.
Class: Genetic Information Processing > Replication and repair

[Genes]
- ATC04_02385: Ku protein [K10979]
- ATC04_02380: ATP-dependent DNA ligase [K01971; EC 6.5.1.1]
